Microbial metabolism in diverse environments - Yersinia pestis Pestoides F (biovar Antiqua) (part 2 of 2)
KEGG pathway ypp01120
Organism: Yersinia pestis Pestoides F (biovar Antiqua) (Prokaryotes > Bacteria > Enterobacteria > Yersinia)
Projected from a reference pathway through KEGG orthologs, so not all of it need apply to this organism.

## Further reactions
  Isocitrate <=> Glyoxylate. Isocitrate <=> Succinate + Glyoxylate (R00479, EC 4.1.3.1). Catalysed by isocitrate/methylisocitrate lyase: YPDSF_0174.
  3-Phospho-D-glycerate <=> 3-Phosphonooxypyruvate. 3-Phospho-D-glycerate + NAD+ <=> 3-Phosphonooxypyruvate + NADH + H+ (R01513, EC 1.1.1.95). Catalysed by D-3-phosphoglycerate dehydrogenase / 2-oxoglutarate reductase: YPDSF_0599, YPDSF_2408.
  Glycerone phosphate <=> Methylglyoxal. Glycerone phosphate <=> Methylglyoxal + Orthophosphate (R01016, EC 4.2.3.3). Catalysed by methylglyoxal synthase: YPDSF_1533.
  D-Ribose 5-phosphate <=> 5-Phospho-alpha-D-ribose 1-diphosphate. ATP + D-Ribose 5-phosphate <=> AMP + 5-Phospho-alpha-D-ribose 1-diphosphate (R01049, EC 2.7.6.1). Catalysed by ribose-phosphate pyrophosphokinase: YPDSF_1106.
  L-Lysine <=> N6-Hydroxy-L-lysine. L-Lysine + Oxygen + NADPH + H+ <=> N6-Hydroxy-L-lysine + NADP+ + H2O (R00448, EC 1.14.13.59). Catalysed by lysine N6-hydroxylase: YPDSF_0525.
  N6-Hydroxy-L-lysine <=> N6-Acetyl-N6-hydroxy-L-lysine. Acetyl-CoA + N6-Hydroxy-L-lysine <=> CoA + N6-Acetyl-N6-hydroxy-L-lysine (R03168, EC 2.3.1.102). Catalysed by acetyl CoA:N6-hydroxylysine acetyl transferase: YPDSF_0527.
  N6-Acetyl-N6-hydroxy-L-lysine <=> N2-Citryl-N6-acetyl-N6-hydroxy-L-lysine. Citrate + N6-Acetyl-N6-hydroxy-L-lysine + ATP <=> N2-Citryl-N6-acetyl-N6-hydroxy-L-lysine + AMP + Diphosphate (R10090, EC 6.3.2.38). Catalysed by N2-citryl-N6-acetyl-N6-hydroxylysine synthase: YPDSF_0528, YPDSF_0529.
  N2-Citryl-N6-acetyl-N6-hydroxy-L-lysine <=> Aerobactin. N2-Citryl-N6-acetyl-N6-hydroxy-L-lysine + N6-Acetyl-N6-hydroxy-L-lysine + ATP <=> Aerobactin + AMP + Diphosphate (R10091, EC 6.3.2.39). Catalysed by aerobactin synthase: YPDSF_0526.
  L-Serine <=> O-Acetyl-L-serine. L-Serine + Acetyl-CoA <=> O-Acetyl-L-serine + CoA (R00586, EC 2.3.1.30). Catalysed by serine O-acetyltransferase: YPDSF_3836.
  Hydrogen sulfide + O-Acetyl-L-serine <=> Acetate + L-Cysteine. O-Acetyl-L-serine + Hydrogen sulfide <=> L-Cysteine + Acetate (R00897, EC 2.5.1.47). Catalysed by cysteine synthase: YPDSF_2100, YPDSF_3761.
  L-Serine <=> 5,10-Methylenetetrahydromethanopterin. L-Serine + 5,6,7,8-Tetrahydromethanopterin <=> 5,10-Methylenetetrahydromethanopterin + Glycine + H2O (R09099, EC 2.1.2.1). Catalysed by glycine hydroxymethyltransferase: YPDSF_2251.
  2-Phospho-D-glycerate <=> 3-Phospho-D-glycerate (R01518, EC 5.4.2.11, 5.4.2.12). Catalysed by 2,3-bisphosphoglycerate-dependent phosphoglycerate mutase: YPDSF_2564; 2,3-bisphosphoglycerate-independent phosphoglycerate mutase: YPDSF_3841; 2,3-bisphosphoglycerate-dependent phosphoglycerate mutase: YPDSF_3179.
  alpha-D-Glucose 6-phosphate <=> beta-D-Fructose 6-phosphate (R02740, EC 5.3.1.9). Catalysed by glucose-6-phosphate isomerase: YPDSF_0182.
  4-Hydroxybenzoate <=> Phenol. 4-Hydroxybenzoate <=> Phenol + CO2 (R01238, EC 4.1.1.61). Catalysed by flavin prenyltransferase: YPDSF_1988.
  Formate <=> CO2. Formate + NAD+ <=> H+ + CO2 + NADH (R00519, EC 1.17.1.9). Catalysed by formate dehydrogenase major subunit: YPDSF_0034, YPDSF_0035; formate dehydrogenase iron-sulfur subunit: YPDSF_0036; formate dehydrogenase subunit gamma: YPDSF_0037.
  S-(Hydroxymethyl)glutathione <=> S-Formylglutathione. S-(Hydroxymethyl)glutathione + NAD+ <=> S-Formylglutathione + NADH + H+ (R06983, EC 1.1.1.284). Catalysed by S-(hydroxymethyl)glutathione dehydrogenase / alcohol dehydrogenase: YPDSF_1475.
  S-Formylglutathione <=> Formate. S-Formylglutathione + H2O <=> Formate + Glutathione (R00527, EC 3.1.2.12). Catalysed by S-formylglutathione hydrolase: YPDSF_1476.
  Formaldehyde <=> 5,10-Methylenetetrahydromethanopterin. 5,6,7,8-Tetrahydromethanopterin + Formaldehyde <=> 5,10-Methylenetetrahydromethanopterin + H2O (R08058, EC 4.2.1.147). Catalysed by 5,6,7,8-tetrahydromethanopterin hydro-lyase: YPDSF_1875.
  D-Gluconic acid <=> 6-Phospho-D-gluconate. ATP + D-Gluconic acid <=> ADP + 6-Phospho-D-gluconate (R01737, EC 2.7.1.12). Catalysed by gluconokinase: YPDSF_1950, YPDSF_3318.
  D-Gluconic acid <=> 2-Keto-D-gluconic acid. D-Gluconic acid + NADP+ <=> 2-Keto-D-gluconic acid + NADPH + H+ (R01739, EC 1.1.1.215). Catalysed by glyoxylate/hydroxypyruvate/2-ketogluconate reductase: YPDSF_0017.
  2-Dehydro-3-deoxy-D-gluconate <=> (4S)-4,6-Dihydroxy-2,5-dioxohexanoate. 2-Dehydro-3-deoxy-D-gluconate + NAD+ <=> (4S)-4,6-Dihydroxy-2,5-dioxohexanoate + NADH + H+ (R01542, EC 1.1.1.127). Catalysed by 2-dehydro-3-deoxy-D-gluconate 5-dehydrogenase: YPDSF_0675, YPDSF_1724.
  L-Aspartate 4-semialdehyde <=> (2S,4S)-4-Hydroxy-2,3,4,5-tetrahydrodipicolinate. L-Aspartate 4-semialdehyde + Pyruvate <=> (2S,4S)-4-Hydroxy-2,3,4,5-tetrahydrodipicolinate + H2O (R10147, EC 4.3.3.7). Catalysed by 4-hydroxy-tetrahydrodipicolinate synthase: YPDSF_2167.
  2-Oxohept-3-enedioate <=> 2,4-Dihydroxyhept-2-enedioate. 2-Oxohept-3-enedioate + H2O <=> 2,4-Dihydroxyhept-2-enedioate (R04132, EC 4.2.1.-). Catalysed by 2-oxo-hept-3-ene-1,7-dioate hydratase: YPDSF_1357.
  3-Hydroxypimeloyl-CoA <=> 3-Oxopimeloyl-CoA. 3-Hydroxypimeloyl-CoA + NAD+ <=> 3-Oxopimeloyl-CoA + NADH + H+ (R05305, EC 1.1.1.35). Catalysed by 3-hydroxyacyl-CoA dehydrogenase / enoyl-CoA hydratase / 3-hydroxybutyryl-CoA epimerase: YPDSF_2013; 3-hydroxyacyl-CoA dehydrogenase / enoyl-CoA hydratase / 3-hydroxybutyryl-CoA epimerase / enoyl-CoA isomerase: YPDSF_3386.
  3-Oxopimeloyl-CoA <=> Glutaryl-CoA. 3-Oxopimeloyl-CoA + CoA <=> Glutaryl-CoA + Acetyl-CoA (R05586, EC 2.3.1.16). Catalysed by acetyl-CoA acyltransferase: YPDSF_2014, YPDSF_3387.
  (S)-Allantoin <=> Allantoate. (S)-Allantoin + H2O <=> Allantoate (R02425, EC 3.5.2.5). Catalysed by allantoinase: YPDSF_1628.
  Urea <=> HCO3- + Ammonia. Urea + 2 H2O <=> HCO3- + 2 Ammonia (R13420, EC 3.5.1.5). Catalysed by urease subunit alpha: YPDSF_1609; urease subunit beta: YPDSF_1610; urease subunit gamma: YPDSF_1611.
  Ammonia <=> L-Glutamine. ATP + L-Glutamate + Ammonia <=> ADP + Orthophosphate + L-Glutamine (R00253, EC 6.3.1.2). Catalysed by glutamine synthetase: YPDSF_3880.
  Allantoate <=> (S)-Ureidoglycine. Allantoate + H2O <=> (S)-Ureidoglycine + Ammonia + CO2 (R02423, EC 3.5.3.9). Catalysed by allantoate deiminase: YPDSF_2885.
  Dimethyl sulfide <=> Dimethyl sulfoxide. Dimethyl sulfide + Menaquinone + H2O <=> Dimethyl sulfoxide + Menaquinol (R09501, EC 1.8.5.3). Catalysed by anaerobic dimethyl sulfoxide reductase subunit A: YPDSF_2072, YPDSF_3035; anaerobic dimethyl sulfoxide reductase subunit B: YPDSF_2073, YPDSF_3036; anaerobic dimethyl sulfoxide reductase subunit C: YPDSF_2074, YPDSF_3037.
  3'-Phosphoadenylyl sulfate <=> Adenylyl sulfate. 3'-Phosphoadenylyl sulfate + H2O <=> Adenylyl sulfate + Orthophosphate (R00508, EC 3.1.3.7). Catalysed by 3'(2'), 5'-bisphosphate nucleotidase: YPDSF_3578.
  O-Succinyl-L-homoserine + Hydrogen sulfide <=> L-Homocysteine + Succinate (R01288, EC 2.5.1.48). Catalysed by cystathionine gamma-synthase: YPDSF_3792.
  Thiosulfate <=> Sulfite. Thiosulfate + Cyanide ion <=> Sulfite + Thiocyanate (R01931, EC 2.8.1.1). Catalysed by thiosulfate/3-mercaptopyruvate sulfurtransferase: YPDSF_2501; thiosulfate sulfurtransferase: YPDSF_0050.
  Parapyruvate <=> Pyruvate. Parapyruvate <=> 2 Pyruvate (R00008, EC 4.1.3.17). Catalysed by 4-hydroxy-4-methyl-2-oxoglutarate aldolase: YPDSF_3821.
  D-Glucose 1-phosphate <=> UDP-glucose. UTP + D-Glucose 1-phosphate <=> Diphosphate + UDP-glucose (R00289, EC 2.7.7.9). Catalysed by UTP--glucose-1-phosphate uridylyltransferase: YPDSF_1436, YPDSF_1437.
  UDP-glucose <=> UDP-glucuronate. UDP-glucose + H2O + 2 NAD+ <=> UDP-glucuronate + 2 NADH + 2 H+ (R00286, EC 1.1.1.22). Catalysed by UDPglucose 6-dehydrogenase: YPDSF_0960.
  4-Carboxy-4-hydroxy-2-oxoadipate <=> Pyruvate + Oxaloacetate. 4-Carboxy-4-hydroxy-2-oxoadipate <=> Oxaloacetate + Pyruvate (R00350, EC 4.1.3.17). Catalysed by 4-hydroxy-4-methyl-2-oxoglutarate aldolase: YPDSF_3821.
  O-Phospho-L-serine <=> L-Serine. O-Phospho-L-serine + H2O <=> L-Serine + Orthophosphate (R00582, EC 3.1.3.3). Catalysed by phosphoserine phosphatase: YPDSF_3192.
  (R)-Lactate <=> Pyruvate. (R)-Lactate + NAD+ <=> Pyruvate + NADH + H+ (R00704, EC 1.1.1.28). Catalysed by D-lactate dehydrogenase (quinone): YPDSF_2519; D-lactate dehydrogenase: YPDSF_0817.
  Ethanol <=> Acetaldehyde. Ethanol + NAD+ <=> Acetaldehyde + NADH + H+ (R00754, EC 1.1.1.1). Catalysed by S-(hydroxymethyl)glutathione dehydrogenase / alcohol dehydrogenase: YPDSF_1475; acetaldehyde dehydrogenase / alcohol dehydrogenase: YPDSF_0956; alcohol dehydrogenase: YPDSF_3645.
  D-Fructose 1-phosphate <=> Glycerone phosphate. D-Fructose 1-phosphate <=> Glycerone phosphate + D-Glyceraldehyde (R02568, EC 4.1.2.13). Catalysed by fructose-bisphosphate aldolase, class II: YPDSF_0593, YPDSF_3324.
  D-Glucose 1-phosphate <=> alpha-D-Glucose. D-Glucose 1-phosphate + H2O <=> alpha-D-Glucose + Orthophosphate (R00947, EC 3.1.3.10). Catalysed by glucose-1-phosphatase: YPDSF_3878.
  alpha-D-Glucose <=> beta-D-Glucose (R01602, EC 5.1.3.3). Catalysed by aldose 1-epimerase: YPDSF_2562.
  beta-D-Glucose <=> beta-D-Glucose 6-phosphate. ATP + beta-D-Glucose <=> ADP + beta-D-Glucose 6-phosphate (R01600, EC 2.7.1.2). Catalysed by glucokinase: YPDSF_2084.
  alpha-D-Glucose <=> alpha-D-Glucose 6-phosphate. ATP + alpha-D-Glucose <=> ADP + alpha-D-Glucose 6-phosphate (R01786, EC 2.7.1.2). Catalysed by glucokinase: YPDSF_2084.
  D-Glucose 1-phosphate <=> alpha-D-Glucose 6-phosphate (R00959, EC 5.4.2.2). Catalysed by phosphoglucomutase: YPDSF_1589.
  Butanal <=> Butanoyl-CoA. Butanal + CoA + NAD+ <=> Butanoyl-CoA + NADH + H+ (R01172, EC 1.2.1.10). Catalysed by acetaldehyde dehydrogenase / alcohol dehydrogenase: YPDSF_0956.
  Butanoyl-CoA <=> Crotonoyl-CoA. Butanoyl-CoA + NAD+ <=> Crotonoyl-CoA + NADH + H+ (R01171, EC 1.3.1.44). Catalysed by enoyl-[acyl-carrier protein] reductase / trans-2-enoyl-CoA reductase (NAD+): YPDSF_3930.
  myo-Inositol <=> 2,4,6/3,5-Pentahydroxycyclohexanone. myo-Inositol + NAD+ <=> 2,4,6/3,5-Pentahydroxycyclohexanone + NADH + H+ (R01183, EC 1.1.1.18). Catalysed by myo-inositol 2-dehydrogenase / D-chiro-inositol 1-dehydrogenase: YPDSF_2674, YPDSF_2675.
  2,4,6/3,5-Pentahydroxycyclohexanone <=> 3D-3,5/4-Trihydroxycyclohexane-1,2-dione. 2,4,6/3,5-Pentahydroxycyclohexanone <=> 3D-3,5/4-Trihydroxycyclohexane-1,2-dione + H2O (R02782, EC 4.2.1.44). Catalysed by inosose dehydratase: YPDSF_2668.
  3D-3,5/4-Trihydroxycyclohexane-1,2-dione <=> 5-Deoxy-D-glucuronate. 3D-3,5/4-Trihydroxycyclohexane-1,2-dione + H2O <=> 5-Deoxy-D-glucuronate (R08603, EC 3.7.1.22). Catalysed by 3D-(3,5/4)-trihydroxycyclohexane-1,2-dione acylhydrolase (decyclizing): YPDSF_2676.
  5-Deoxy-D-glucuronate <=> 2-Deoxy-5-keto-D-gluconic acid (R08503, EC 5.3.1.30). Catalysed by 5-deoxy-glucuronate isomerase: YPDSF_2667.
  2-Deoxy-5-keto-D-gluconic acid <=> 2-Deoxy-5-keto-D-gluconic acid 6-phosphate. 2-Deoxy-5-keto-D-gluconic acid + ATP <=> 2-Deoxy-5-keto-D-gluconic acid 6-phosphate + ADP (R05661, EC 2.7.1.92). Catalysed by 5-dehydro-2-deoxygluconokinase: YPDSF_2669.
  Benzoyl phosphate <=> Benzoate. Benzoyl phosphate + H2O <=> Benzoate + Orthophosphate (R01421, EC 3.6.1.7). Catalysed by acylphosphatase: YPDSF_1528.
  D-Glucuronate <=> D-Fructuronate (R01482, EC 5.3.1.12). Catalysed by glucuronate isomerase: YPDSF_0366.
  Pyridoxamine <=> Pyridoxal. Pyridoxamine + H2O + Oxygen <=> Pyridoxal + Ammonia + Hydrogen peroxide (R01710, EC 1.4.3.5). Catalysed by pyridoxamine 5'-phosphate oxidase: YPDSF_0776.
  Pyridoxine <=> Pyridoxal. Pyridoxine + Oxygen <=> Pyridoxal + Hydrogen peroxide (R01711, EC 1.4.3.5). Catalysed by pyridoxamine 5'-phosphate oxidase: YPDSF_0776.
  L-Homoserine <=> O-Phospho-L-homoserine. ATP + L-Homoserine <=> ADP + O-Phospho-L-homoserine (R01771, EC 2.7.1.39). Catalysed by homoserine kinase: YPDSF_3173.
  O-Phospho-L-homoserine <=> L-Threonine. O-Phospho-L-homoserine + H2O <=> L-Threonine + Orthophosphate (R01466, EC 4.2.3.1). Catalysed by threonine synthase: YPDSF_3172.
  L-Threonine <=> Glycine. L-Threonine <=> Glycine + Acetaldehyde (R00751, EC 4.1.2.48). Catalysed by threonine aldolase: YPDSF_2340.
  L-Homoserine <=> L-Aspartate 4-semialdehyde. L-Homoserine + NAD+ <=> L-Aspartate 4-semialdehyde + NADH + H+ (R01773, EC 1.1.1.3). Catalysed by bifunctional aspartokinase / homoserine dehydrogenase 1: YPDSF_3174; bifunctional aspartokinase / homoserine dehydrogenase 2: YPDSF_3791.
  L-Homoserine <=> L-Aspartate 4-semialdehyde. L-Homoserine + NADP+ <=> L-Aspartate 4-semialdehyde + NADPH + H+ (R01775, EC 1.1.1.3). Catalysed by bifunctional aspartokinase / homoserine dehydrogenase 1: YPDSF_3174; bifunctional aspartokinase / homoserine dehydrogenase 2: YPDSF_3791.
  L-Homoserine <=> O-Succinyl-L-homoserine. Succinyl-CoA + L-Homoserine <=> CoA + O-Succinyl-L-homoserine (R01777, EC 2.3.1.46). Catalysed by homoserine O-succinyltransferase/O-acetyltransferase: YPDSF_0171.
  Pectin <=> Pectate. Pectin + n H2O <=> n Methanol + Pectate (R02362, EC 3.1.1.11). Catalysed by pectinesterase: YPDSF_3208.
  Pectate <=> 4-(4-Deoxy-alpha-D-gluc-4-enuronosyl)-D-galacturonate. Pectate <=> 4-(4-Deoxy-alpha-D-gluc-4-enuronosyl)-D-galacturonate + Pectate (R02361, EC 4.2.2.9). Catalysed by pectate disaccharide-lyase: YPDSF_1725.
  4-(4-Deoxy-alpha-D-gluc-4-enuronosyl)-D-galacturonate <=> 5-Dehydro-4-deoxy-D-glucuronate. 4-(4-Deoxy-alpha-D-gluc-4-enuronosyl)-D-galacturonate <=> 2 5-Dehydro-4-deoxy-D-glucuronate (R04382, EC 4.2.2.6). Catalysed by oligogalacturonide lyase: YPDSF_1735.
  L-Rhamnose <=> L-Rhamnulose (R02437, EC 5.3.1.14). Catalysed by L-rhamnose isomerase: YPDSF_3643.
  L-Rhamnulose <=> L-Rhamnulose 1-phosphate. ATP + L-Rhamnulose <=> ADP + L-Rhamnulose 1-phosphate (R03014, EC 2.7.1.5). Catalysed by rhamnulokinase: YPDSF_3642.
  L-Rhamnulose 1-phosphate <=> (S)-Lactaldehyde + Glycerone phosphate. L-Rhamnulose 1-phosphate <=> Glycerone phosphate + (S)-Lactaldehyde (R02263, EC 4.1.2.19). Catalysed by rhamnulose-1-phosphate aldolase: YPDSF_3644.
  2,4-Diketo-3-deoxy-L-fuconate <=> (S)-Lactate. 2,4-Diketo-3-deoxy-L-fuconate + H2O <=> (S)-Lactate + Pyruvate (R10691, EC 3.7.1.26). Catalysed by 2,4-didehydro-3-deoxy-L-rhamnonate hydrolase: YPDSF_1409.
  D-Mannonate <=> D-Fructuronate. D-Mannonate + NAD+ <=> D-Fructuronate + NADH + H+ (R02454, EC 1.1.1.57). Catalysed by fructuronate reductase: YPDSF_2414.
  4-Hydroxyphenylacetate <=> 3,4-Dihydroxyphenylacetate. 4-Hydroxyphenylacetate + Oxygen + NADH + H+ <=> 3,4-Dihydroxyphenylacetate + NAD+ + H2O (R02698, EC 1.14.14.9). Catalysed by 4-hydroxyphenylacetate 3-monooxygenase: YPDSF_1354; flavin reductase (NADH): YPDSF_1353.
  N-Succinyl-LL-2,6-diaminoheptanedioate <=> LL-2,6-Diaminoheptanedioate. N-Succinyl-LL-2,6-diaminoheptanedioate + H2O <=> Succinate + LL-2,6-Diaminoheptanedioate (R02734, EC 3.5.1.18). Catalysed by succinyl-diaminopimelate desuccinylase: YPDSF_2158.
  LL-2,6-Diaminoheptanedioate <=> meso-2,6-Diaminoheptanedioate (R02735, EC 5.1.1.7). Catalysed by diaminopimelate epimerase: YPDSF_3462.
  meso-2,6-Diaminoheptanedioate <=> L-Lysine. meso-2,6-Diaminoheptanedioate <=> L-Lysine + CO2 (R00451, EC 4.1.1.20). Catalysed by diaminopimelate decarboxylase: YPDSF_1713.
  Oxamate + Carbamoyl phosphate <=> Oxalureate. Carbamoyl phosphate + Oxamate <=> Orthophosphate + Oxalureate (R02937, EC 2.1.3.5). Catalysed by oxamate carbamoyltransferase: YPDSF_2897.
  D-Fructose <=> D-Fructose 1-phosphate. Protein N(pi)-phospho-L-histidine + D-Fructose <=> Protein histidine + D-Fructose 1-phosphate (R03232, EC 2.7.1.202). Catalysed by fructose PTS system EIIBC or EIIC component: YPDSF_2397.
  2-Carboxy-2,5-dihydro-5-oxofuran-2-acetate <=> 2-Oxo-2,3-dihydrofuran-5-acetate. 2-Carboxy-2,5-dihydro-5-oxofuran-2-acetate <=> 2-Oxo-2,3-dihydrofuran-5-acetate + CO2 (R03470, EC 4.1.1.44). Catalysed by 4-carboxymuconolactone decarboxylase: YPDSF_0256, YPDSF_1124.
  D-Allose 6-phosphate <=> D-Allulose 6-phosphate (R09030, EC 5.3.1.6). Catalysed by ribose 5-phosphate isomerase B: YPDSF_3008.
  7-Methyl-3-oxo-6-octenoyl-CoA <=> 5-Methylhex-4-enoyl-CoA + Acetyl-CoA. 7-Methyl-3-oxo-6-octenoyl-CoA + CoA <=> 5-Methylhex-4-enoyl-CoA + Acetyl-CoA (R08091, EC 2.3.1.16). Catalysed by acetyl-CoA acyltransferase: YPDSF_2014, YPDSF_3387.
  (2E)-5-Methylhexa-2,4-dienoyl-CoA <=> 3-Hydroxy-5-methylhex-4-enoyl-CoA. (2E)-5-Methylhexa-2,4-dienoyl-CoA + H2O <=> 3-Hydroxy-5-methylhex-4-enoyl-CoA (R08093, EC 4.2.1.17). Catalysed by 3-hydroxyacyl-CoA dehydrogenase / enoyl-CoA hydratase / 3-hydroxybutyryl-CoA epimerase: YPDSF_2013; 3-hydroxyacyl-CoA dehydrogenase / enoyl-CoA hydratase / 3-hydroxybutyryl-CoA epimerase / enoyl-CoA isomerase: YPDSF_3386.
  3-Hydroxy-5-methylhex-4-enoyl-CoA <=> 5-Methyl-3-oxo-4-hexenoyl-CoA. 3-Hydroxy-5-methylhex-4-enoyl-CoA + NAD+ <=> 5-Methyl-3-oxo-4-hexenoyl-CoA + NADH + H+ (R08094, EC 1.1.1.35). Catalysed by 3-hydroxyacyl-CoA dehydrogenase / enoyl-CoA hydratase / 3-hydroxybutyryl-CoA epimerase: YPDSF_2013; 3-hydroxyacyl-CoA dehydrogenase / enoyl-CoA hydratase / 3-hydroxybutyryl-CoA epimerase / enoyl-CoA isomerase: YPDSF_3386.
  5-Methyl-3-oxo-4-hexenoyl-CoA <=> 3-Methylcrotonyl-CoA. 5-Methyl-3-oxo-4-hexenoyl-CoA + CoA <=> 3-Methylcrotonyl-CoA + Acetyl-CoA (R08095, EC 2.3.1.16). Catalysed by acetyl-CoA acyltransferase: YPDSF_2014, YPDSF_3387.
  O-Phospho-L-serine <=> 3-Phosphonooxypyruvate. O-Phospho-L-serine + 2-Oxoglutarate <=> 3-Phosphonooxypyruvate + L-Glutamate (R04173, EC 2.6.1.52). Catalysed by phosphoserine aminotransferase: YPDSF_2306.
  2,3,4,5-Tetrahydrodipicolinate <=> (2S,4S)-4-Hydroxy-2,3,4,5-tetrahydrodipicolinate. 2,3,4,5-Tetrahydrodipicolinate + NAD+ + H2O <=> (2S,4S)-4-Hydroxy-2,3,4,5-tetrahydrodipicolinate + NADH + H+ (R04198, EC 1.17.1.8). Catalysed by 4-hydroxy-tetrahydrodipicolinate reductase: YPDSF_3153.
  2,3,4,5-Tetrahydrodipicolinate <=> (2S,4S)-4-Hydroxy-2,3,4,5-tetrahydrodipicolinate. 2,3,4,5-Tetrahydrodipicolinate + NADP+ + H2O <=> (2S,4S)-4-Hydroxy-2,3,4,5-tetrahydrodipicolinate + NADPH + H+ (R04199, EC 1.17.1.8). Catalysed by 4-hydroxy-tetrahydrodipicolinate reductase: YPDSF_3153.
  Protoanemonin <=> cis-Acetylacrylate. Protoanemonin + H2O <=> cis-Acetylacrylate (R05510, EC 3.1.1.45). Catalysed by carboxymethylenebutenolidase: YPDSF_3404.
  2,3,4,5-Tetrahydrodipicolinate <=> N-Succinyl-2-L-amino-6-oxoheptanedioate. Succinyl-CoA + 2,3,4,5-Tetrahydrodipicolinate + H2O <=> CoA + N-Succinyl-2-L-amino-6-oxoheptanedioate (R04365, EC 2.3.1.117). Catalysed by 2,3,4,5-tetrahydropyridine-2,6-dicarboxylate N-succinyltransferase: YPDSF_1672.
  N-Succinyl-LL-2,6-diaminoheptanedioate <=> N-Succinyl-2-L-amino-6-oxoheptanedioate. N-Succinyl-LL-2,6-diaminoheptanedioate + 2-Oxoglutarate <=> N-Succinyl-2-L-amino-6-oxoheptanedioate + L-Glutamate (R04475, EC 2.6.1.17). Catalysed by acetylornithine/N-succinyldiaminopimelate aminotransferase: YPDSF_0098.
  cis-4-Carboxymethylenebut-2-en-4-olide <=> 2-Maleylacetate. cis-4-Carboxymethylenebut-2-en-4-olide + H2O <=> 2-Maleylacetate (R03893, EC 3.1.1.45). Catalysed by carboxymethylenebutenolidase: YPDSF_3404.
  trans-3-Chloro-2-propene-1-ol <=> trans-3-Chloroallyl aldehyde. trans-3-Chloro-2-propene-1-ol + NAD+ <=> trans-3-Chloroallyl aldehyde + NADH + H+ (R05233, EC 1.1.1.1). Catalysed by S-(hydroxymethyl)glutathione dehydrogenase / alcohol dehydrogenase: YPDSF_1475; acetaldehyde dehydrogenase / alcohol dehydrogenase: YPDSF_0956; alcohol dehydrogenase: YPDSF_3645.
  cis-3-Chloro-2-propene-1-ol <=> cis-3-Chloroallyl aldehyde. cis-3-Chloro-2-propene-1-ol + NAD+ <=> cis-3-Chloroallyl aldehyde + NADH + H+ (R05234, EC 1.1.1.1). Catalysed by S-(hydroxymethyl)glutathione dehydrogenase / alcohol dehydrogenase: YPDSF_1475; acetaldehyde dehydrogenase / alcohol dehydrogenase: YPDSF_0956; alcohol dehydrogenase: YPDSF_3645.
  Benzoylacetyl-CoA <=> Benzoyl-CoA. Benzoylacetyl-CoA + CoA <=> Benzoyl-CoA + Acetyl-CoA (R05506, EC 2.3.1.16). Catalysed by acetyl-CoA acyltransferase: YPDSF_2014, YPDSF_3387.
  cis-2-Chloro-4-carboxymethylenebut-2-en-1,4-olide <=> 2-Chloromaleylacetate. cis-2-Chloro-4-carboxymethylenebut-2-en-1,4-olide + H2O <=> 2-Chloromaleylacetate (R05511, EC 3.1.1.45). Catalysed by carboxymethylenebutenolidase: YPDSF_3404.
  trans-4-Carboxymethylenebut-2-en-4-olide <=> 2-Maleylacetate. trans-4-Carboxymethylenebut-2-en-4-olide + H2O <=> 2-Maleylacetate (R06838, EC 3.1.1.45). Catalysed by carboxymethylenebutenolidase: YPDSF_3404.
  D-Mannonate <=> 2-Dehydro-3-deoxy-D-gluconate. D-Mannonate <=> 2-Dehydro-3-deoxy-D-gluconate + H2O (R05606, EC 4.2.1.8). Catalysed by mannonate dehydratase: YPDSF_2413.
  2,5-Dichloro-carboxymethylenebut-2-en-4-olide <=> 2,5-Dichloro-4-oxohex-2-enedioate. 2,5-Dichloro-carboxymethylenebut-2-en-4-olide + H2O <=> 2,5-Dichloro-4-oxohex-2-enedioate (R06835, EC 3.1.1.45). Catalysed by carboxymethylenebutenolidase: YPDSF_3404.
  1-Hydroxymethylnaphthalene <=> 1-Naphthaldehyde. 1-Hydroxymethylnaphthalene + NAD+ <=> 1-Naphthaldehyde + NADH + H+ (R06917, EC 1.1.1.1). Catalysed by S-(hydroxymethyl)glutathione dehydrogenase / alcohol dehydrogenase: YPDSF_1475; acetaldehyde dehydrogenase / alcohol dehydrogenase: YPDSF_0956; alcohol dehydrogenase: YPDSF_3645.
  (2-Naphthyl)methanol <=> 2-Naphthaldehyde. (2-Naphthyl)methanol + NAD+ <=> 2-Naphthaldehyde + NADH + H+ (R06927, EC 1.1.1.1). Catalysed by S-(hydroxymethyl)glutathione dehydrogenase / alcohol dehydrogenase: YPDSF_1475; acetaldehyde dehydrogenase / alcohol dehydrogenase: YPDSF_0956; alcohol dehydrogenase: YPDSF_3645.
  Trinitrotoluene <=> 4-Hydroxylamino-2,6-dinitrotoluene. Trinitrotoluene + 2 NADPH + 2 H+ <=> 4-Hydroxylamino-2,6-dinitrotoluene + 2 NADP+ + H2O (R08014, EC 1.-.-.-). Catalysed by N-ethylmaleimide reductase: YPDSF_0767.
  Trinitrotoluene <=> 4-Hydroxylamino-2,6-dinitrotoluene. Trinitrotoluene + 2 NADH + 2 H+ <=> 4-Hydroxylamino-2,6-dinitrotoluene + 2 NAD+ + H2O (R08017, EC 1.-.-.-). Catalysed by N-ethylmaleimide reductase: YPDSF_0767.
  Trinitrotoluene <=> 2-Hydroxylamino-4,6-dinitrotoluene. Trinitrotoluene + 2 NADH + 2 H+ <=> 2-Hydroxylamino-4,6-dinitrotoluene + 2 NAD+ + H2O (R08042, EC 1.-.-.-). Catalysed by N-ethylmaleimide reductase: YPDSF_0767.
  5-Fluoromuconolactone <=> 2-Maleylacetate. 5-Fluoromuconolactone + H2O <=> 2-Maleylacetate + Hydrofluoric acid (R08120, EC 3.1.1.45). Catalysed by carboxymethylenebutenolidase: YPDSF_3404.
  4-Fluoromuconolactone <=> 2-Maleylacetate. 4-Fluoromuconolactone + H2O <=> 2-Maleylacetate + Hydrofluoric acid (R08121, EC 3.1.1.45). Catalysed by carboxymethylenebutenolidase: YPDSF_3404.
  L-Fuconate <=> 2-Dehydro-3-deoxy-L-fuconate. L-Fuconate <=> 2-Dehydro-3-deoxy-L-fuconate + H2O (R03688, EC 4.2.1.68). Catalysed by L-fuconate dehydratase: YPDSF_1408.
  2-Dehydro-3-deoxy-L-fuconate <=> 2,4-Diketo-3-deoxy-L-fuconate. 2-Dehydro-3-deoxy-L-fuconate + NAD+ <=> 2,4-Diketo-3-deoxy-L-fuconate + NADH + H+ (R10690, EC 1.1.1.434). Catalysed by 2-dehydro-3-deoxy-L-fuconate 4-dehydrogenase: YPDSF_1410.
  2,3,5-Trichlorodienelactone <=> 2,3,5-Trichloromaleylacetate. 2,3,5-Trichlorodienelactone + H2O <=> 2,3,5-Trichloromaleylacetate (R09136, EC 3.1.1.45). Catalysed by carboxymethylenebutenolidase: YPDSF_3404.
  3-Chloro-2-methyldienelactone <=> 3-Chloro-2-methylmaleylacetate. 3-Chloro-2-methyldienelactone + H2O <=> 3-Chloro-2-methylmaleylacetate (R09220, EC 3.1.1.45). Catalysed by carboxymethylenebutenolidase: YPDSF_3404.
  2-Chloro-5-methyl-cis-dienelactone <=> 2-Chloro-5-methylmaleylacetate. 2-Chloro-5-methyl-cis-dienelactone + H2O <=> 2-Chloro-5-methylmaleylacetate (R09222, EC 3.1.1.45). Catalysed by carboxymethylenebutenolidase: YPDSF_3404.
  1D-chiro-Inositol <=> 1-Keto-D-chiro-inositol. 1D-chiro-Inositol + NAD+ <=> 1-Keto-D-chiro-inositol + NADH + H+ (R09951, EC 1.1.1.369). Catalysed by myo-inositol 2-dehydrogenase / D-chiro-inositol 1-dehydrogenase: YPDSF_2674, YPDSF_2675.
  Methanesulfonic acid <=> Sulfite. Methanesulfonic acid + Reduced FMN + Oxygen <=> FMN + Sulfite + H2O + Formaldehyde (R10206, EC 1.14.14.34, 1.14.14.5). Catalysed by FMN reductase: YPDSF_0230; alkanesulfonate monooxygenase: YPDSF_0232.
  3,24-Dioxocholest-4-en-26-oyl-CoA <=> 3-Oxochol-4-en-24-oyl-CoA. 3,24-Dioxocholest-4-en-26-oyl-CoA + CoA <=> 3-Oxochol-4-en-24-oyl-CoA + Propanoyl-CoA (R13467, EC 2.3.1.16). Catalysed by acetyl-CoA acyltransferase: YPDSF_2014, YPDSF_3387.
  3,22-Dioxochol-4-en-24-oyl-CoA <=> 3-Oxopregnene-20-carboxyl-CoA. 3,22-Dioxochol-4-en-24-oyl-CoA + CoA <=> 3-Oxopregnene-20-carboxyl-CoA + Acetyl-CoA (R13471, EC 2.3.1.16). Catalysed by acetyl-CoA acyltransferase: YPDSF_2014, YPDSF_3387.
  3-[(3aS,4S,5R,7aS)-5-Hydroxy-7a-methyl-1-oxooctahydro-1H-inden-4-yl]-3-oxopropanoyl-CoA <=> (3aS,4S,5R,7aS)-5-Hydroxy-7a-methyl-1-oxooctahydro-1H-indene-4-carboxyl-CoA + Acetyl-CoA. 3-[(3aS,4S,5R,7aS)-5-Hydroxy-7a-methyl-1-oxooctahydro-1H-inden-4-yl]-3-oxopropanoyl-CoA + CoA <=> (3aS,4S,5R,7aS)-5-Hydroxy-7a-methyl-1-oxooctahydro-1H-indene-4-carboxyl-CoA + Acetyl-CoA (R13479, EC 2.3.1.16). Catalysed by acetyl-CoA acyltransferase: YPDSF_2014, YPDSF_3387.
  9-Carboxy-6-methyl-3,7-dioxononanoyl-CoA <=> 7-Carboxy-4-methyl-5-oxoheptanoyl-CoA. 9-Carboxy-6-methyl-3,7-dioxononanoyl-CoA + CoA <=> 7-Carboxy-4-methyl-5-oxoheptanoyl-CoA + Acetyl-CoA (R13483, EC 2.3.1.16). Catalysed by acetyl-CoA acyltransferase: YPDSF_2014, YPDSF_3387.

## Other genes on the map
  YPDSF_1723: 4-deoxy-L-threo-5-hexosulose-uronate ketol-isomerase [K01815; EC 5.3.1.17]
  YPDSF_2236: adrenodoxin family ferredoxin [K04755]
  YPDSF_1722: hypothetical protein [K26933; EC 4.2.99.25]

## Modules complete in this genome
  Pentose phosphate pathway (Pentose phosphate cycle) (M00004)
  Pentose phosphate pathway, oxidative phase, glucose-6P => ribulose-5P (M00006)
  Pentose phosphate pathway, non-oxidative phase, fructose-6P => ribose-5P (M00007)
  Entner-Doudoroff pathway, glucose-6P => glyceraldehyde-3P + pyruvate (M00008)
  Assimilatory sulfate reduction, sulfate => H2S (M00176)
  Homoprotocatechuate degradation, homoprotocatechuate => 2-oxohept-3-enedioate (M00533)
  Dissimilatory nitrate reduction, nitrate => ammonia (M00530)
  Galacturonate degradation, bacteria, galacturonate => pyruvate + glyceraldehyde-3P (M00631)
  Phosphate acetyltransferase-acetate kinase pathway, acetyl-CoA => acetate (M00579)
  CAM (Crassulacean acid metabolism), dark (M00168)

## Related pathways
  Glycolysis / Gluconeogenesis; Citrate cycle (TCA cycle); Pentose phosphate pathway; Fructose and mannose metabolism; Ascorbate and aldarate metabolism; Purine metabolism; Glycine, serine and threonine metabolism; Lysine biosynthesis; Lysine degradation; Tyrosine metabolism; Phenylalanine metabolism; Chlorocyclohexane and chlorobenzene degradation; Benzoate degradation; Fluorobenzoate degradation; Phosphonate and phosphinate metabolism; Inositol phosphate metabolism; Pyruvate metabolism; Toluene degradation; Chloroalkane and chloroalkene degradation; Naphthalene degradation; Aminobenzoate degradation; Glyoxylate and dicarboxylate metabolism; Nitrotoluene degradation; Methane metabolism; Carbon fixation by Calvin cycle; Other carbon fixation pathways; Vitamin B6 metabolism; Nicotinate and nicotinamide metabolism; Pinene, camphor and geraniol degradation; Nitrogen metabolism; Sulfur metabolism; Caprolactam degradation
